One subsystem of AGORA2 Escherichia coli DEC3A, a genome-scale metabolic model of Escherichia coli DEC3A, version 2.01: 38 reactions and 63 genes.

- H2O + Salicin 6-phosphate → 2-(Hydroxymethyl)phenol + D-Glucose 6-phosphate in the cytosol. 6-phospho-beta-glucosidase (EC 3.2.1.86), encoded by BD49_RS08150 or WP_000078748.1 or WP_001310226.1 or WP_000110348.1.
- D-Glucose 6-phosphate ⇌ beta-D-glucose 6-phosphate in the cytosol. alpha-D-Glucose 6-phosphate ketol-isomerase (EC 5.3.1.9), encoded by WP_000789986.1 or BD49_RS02775.
- beta-D-glucose 6-phosphate ⇌ D-Fructose 6-phosphate in the cytosol. beta-D-Glucose 6-phosphate ketol-isomerase (EC 5.3.1.9), encoded by BD49_RS02775 or WP_000789986.1.
- ATP + D-Fructose 6-phosphate → ADP + D-Fructose 1,6-bisphosphate + H+ in the cytosol. Phosphofructokinase (EC 2.7.1.11), encoded by 868143.3.2300_23.peg or 868143.3.4826_22.peg.
- D-Fructose 1,6-bisphosphate ⇌ Dihydroxyacetone phosphate + Glyceraldehyde 3-phosphate in the cytosol. Fructose-Bisphosphate Aldolase (EC 4.1.2.13), encoded by 868143.3.2838_4.peg or 868143.3.3759_5.peg or 868143.3.4384_5.peg.
- Dihydroxyacetone phosphate ⇌ Glyceraldehyde 3-phosphate in the cytosol. Triose-Phosphate Isomerase (EC 5.3.1.1), encoded by 868143.3.4830_45.peg.
- Glyceraldehyde 3-phosphate + NAD+ + phosphate ⇌ 3-Phospho-D-glyceroyl phosphate + H+ + NADH in the cytosol. Glyceraldehyde-3-Phosphate Dehydrogenase (EC 1.2.1.12, 1.2.1.59), no gene assigned.
- 3-Phospho-D-glyceroyl phosphate + H2O → 3-Phospho-D-glycerate + H+ + phosphate in the cytosol. Acylphosphatase (EC 3.6.1.7), encoded by BD49_RS19705.
- 3-Phospho-D-glycerate + ATP ⇌ 3-Phospho-D-glyceroyl phosphate + ADP in the cytosol. Phosphoglycerate Kinase (EC 2.7.2.3), encoded by 868143.3.3760_30.peg.
- 3-Phospho-D-glyceroyl phosphate ⇌ 2,3-bisphosphonato-D-glycerate(5-) + H+ in the cytosol. Diphosphoglyceromutase (EC 5.4.2.4), encoded by BD49_RS12405 or BD49_RS12340.
- D-Glycerate 2-phosphate ⇌ 3-Phospho-D-glycerate in the cytosol. Phosphoglycerate Mutase (EC 5.4.2.1, 5.4.2.11, 5.4.2.12), encoded by 868143.3.4539_34.peg or 868143.3.5289_33.peg or 868143.3.799_33.peg.
- D-Fructose 1,6-bisphosphate + H2O → D-Fructose 6-phosphate + phosphate in the cytosol. Fructose-Bisphosphatase (EC 3.1.3.11), encoded by 868143.3.3769_10.peg or 868143.3.4836_10.peg or 868143.3.5130_8.peg.
- D-Glucose 6-phosphate ⇌ D-Fructose 6-phosphate in the cytosol. Glucose-6-Phosphate Isomerase (EC 5.3.1.9), encoded by 868143.3.4912_27.peg.
- beta D-Glucose 1-phosphate ⇌ beta-D-glucose 6-phosphate in the cytosol. phosphoglucomutase (EC 5.4.2.2), encoded by (BD49_RS15745 or WP_000775783.1) or (WP_000775783.1 or BD49_RS15745).
- D-Glucose 1-phosphate ⇌ D-Glucose 6-phosphate in the cytosol. Phosphoglucomutase (EC 5.4.2.2, 5.4.2.5, 5.4.2.8), encoded by BD49_RS21450 or (BD49_RS15745 or WP_000775783.1).
- H2O + Salicin 6-phosphate → 2-(Hydroxymethyl)phenol + beta-D-glucose 6-phosphate in the cytosol. Salicin 6 phosphate glucohydrolase (EC 3.2.1.86), encoded by BD49_RS09120 or (WP_000078748.1 or WP_001310226.1 or WP_000110348.1 or BD49_RS08150) or (BD49_RS08150 or WP_001310226.1 or WP_000078748.1 or WP_000110348.1).
- Arbutin 6-phosphate + H2O → D-Glucose 6-phosphate + Hydroquinone in the cytosol. Arbutin 6-phosphate glucohydrolase (EC 3.2.1.86), encoded by BD49_RS08150 or WP_001310226.1 or WP_000078748.1 or WP_000110348.1.
- Arbutin 6-phosphate + H2O → beta-D-glucose 6-phosphate + Hydroquinone in the cytosol. Arbutin 6-phosphate glucohydrolase (EC 3.2.1.86), encoded by BD49_RS09120 or (WP_001310226.1 or WP_000078748.1 or WP_000110348.1 or BD49_RS08150) or (BD49_RS08150 or WP_000078748.1 or WP_001310226.1 or WP_000110348.1).
- alpha-D-Hexose 1-phosphate ⇌ alpha-D-Hexose 6-phosphate in the cytosol. alpha-D-Hexose 1-phosphate 1,6-phosphomutase, encoded by WP_000775783.1 or BD49_RS15745.
- Ethanol + NAD+ ⇌ Acetaldehyde + H+ + NADH in the cytosol. alcohol dehydrogenase (ethanol) (EC 1.1.1.1, 1.1.1.71), encoded by (BD49_RS22420 or BD49_RS01585 or BD49_RS23415 or BD49_RS16960 or BD49_RS04490) or (BD49_RS23415 or BD49_RS16960 or BD49_RS04490 or BD49_RS22420 or BD49_RS01585).
- Acetaldehyde + H2O + NAD+ → Acetate + 2 H+ + NADH in the cytosol. Aldehyde Dehydrogenase (Acetaldehyde, NAD) (EC 1.2.1.3, 1.2.1.5), encoded by WP_001301920.1 or WP_000153502.1 or WP_000115947.1 or WP_001075665.1 or WP_000048659.1.
- Acetate + ATP + CoA → Acetyl-CoA + AMP + Diphosphate in the cytosol. Acetyl Coenzyme A Synthetase (EC 6.2.1.1), encoded by WP_000078217.1 or BD49_RS02550.
- S-Acetyldihydrolipoamide + CoA ⇌ Acetyl-CoA + dihydrolipoamide in the cytosol. pyruvate dehydrogenase (dihydrolipoamide) reversible (EC 2.3.1.12), encoded by BD49_RS00435.
- dihydrolipoamide + NAD+ → H+ + lipoamide + NADH in the cytosol. pyruvate dehydrogenase (dihydrolipoamide dehydrogenase) (EC 1.8.1.4), encoded by BD49_RS00430 or BD49_RS00430 or BD49_RS23560.
- D-Glyceraldehyde + H2O + NAD+ → D-glycerate + 2 H+ + NADH in the cytosol. aldehyde dehydrogenase D glyceraldehyde NAD, encoded by WP_000048659.1 or WP_001075665.1 or WP_000115947.1 or WP_000153502.1 or WP_001301920.1.
- 6-Phospho-beta-D-glucosyl-(1,4)-D-glucose + H2O → D-Glucose 6-phosphate + D-glucose in the cytosol. 6-phospho-beta-glucosidase (EC 3.2.1.86), encoded by (BD49_RS08150 or WP_000078748.1 or WP_001310226.1 or WP_000110348.1) or (WP_000110348.1 or WP_000078748.1 or WP_001310226.1 or BD49_RS08150).
- beta D-glucose ⇌ D-glucose in the cytosol. aldose 1-epimerase (glucose), reversible (EC 5.1.3.3), encoded by (BD49_RS21110 or WP_001167549.1) or BD49_RS21095.
- ATP + D-glucose → ADP + D-Glucose 6-phosphate + H+ in the cytosol. Hexokinase (D-Glucose:ATP) (EC 2.7.1.1, 2.7.1.2), encoded by BD49_RS10415 or WP_000170346.1.
- D-Glycerate 2-phosphate ⇌ H2O + Phosphoenolpyruvate in the cytosol. Enolase (EC 4.2.1.11), encoded by 868143.3.3590_3.peg.
- ADP + H+ + Phosphoenolpyruvate → ATP + Pyruvate in the cytosol. Pyruvate Kinase (EC 2.7.1.40), encoded by 868143.3.2250_36.peg or 868143.3.2444_36.peg.
- L-lactate + NAD+ ⇌ H+ + NADH + Pyruvate in the cytosol. L-Lactate Dehydrogenase (EC 1.1.1.27), encoded by BD49_RS04415 or BD49_RS04415.
- ATP + H2O + Pyruvate → AMP + 2 H+ + Phosphoenolpyruvate + phosphate in the cytosol. phosphoenolpyruvate synthase (EC 2.7.9.2), encoded by BD49_RS14640 or WP_000069325.1.
- ATP + D-Fructose 1-phosphate → ADP + D-Fructose 1,6-bisphosphate + H+ in the cytosol. fructose-1-phosphate kinase (EC 2.7.1.56), encoded by (unknown gene and (BD49_RS11435 or WP_000091263.1)) or (BD49_RS21105 or WP_000053415.1).
- D-Glucose 1-phosphate + H2O → D-glucose + phosphate in the cytosol. Glucose-1-phosphatase, irreversible, encoded by BD49_RS19450.
- ATP + D-Glucose 1-phosphate + H+ → ADP alpha-D-glucoside(2-) + Diphosphate in the cytosol. glucose-1-phosphate adenylyltransferase (EC 2.7.7.27), encoded by unknown gene and (WP_000253975.1 or BD49_RS05460).
- ATP + beta D-glucose → ADP + beta-D-glucose 6-phosphate + H+ in the cytosol. ATPD-glucose 6-phosphotransferase (EC 2.7.1.1), encoded by WP_000170346.1 or BD49_RS10415.
- 3-Phospho-D-erythronate ⇌ H2O + Phosphoenol-4-deoxy-3-tetrulosonate in the cytosol. 3-Phospho-D-erythronate hydro-lyase, encoded by WP_001255621.1 or BD49_RS10990.
- ATP + D-Tagatose 6-phosphate → ADP + H+ + D-Tagatose 1,6-biphosphate in the cytosol. Phosphofructokinase (EC 2.7.1.11), encoded by (unknown gene and (WP_000091263.1 or BD49_RS11435)) or BD49_RS03175 or (BD49_RS21105 or WP_000053415.1).

Subsystem: Glycolysis/gluconeogenesis